One carbon pool by folate in Mycobacterium gilvum (strain PYR-GCK)
Subsystem of Path2Models BMID000000141073, a genome-scale metabolic model of Mycobacterium gilvum (strain PYR-GCK). It holds 26 reactions and 26 genes.
The model assigns no subsystems; reactions are grouped by the KEGG pathway of their KEGG reaction, so a group may be only a fragment of its pathway. Arrows are two-way because the pipeline did not curate directions.

1. 5,10-methylenetetrahydrofolate,NADPH:dUMP C-methyltransferase, EC 2.1.1.148
   H(+) + (6R)-5,10-methylenetetrahydrofolate + dUMP + NADPH ⇌ dTMP + NADP(+) + (6S)-5,6,7,8-tetrahydrofolate  (intracellular)
   Genes: Mflv_4001 or MetaCyc_GHK8_4047_MONOMER
   KEGG R06613

2. 5,10-Methylenetetrahydrofolate:dUMP C-methyltransferase, EC 2.1.1.45
   (6R)-5,10-methylenetetrahydrofolate + dUMP ⇌ dTMP + dihydrofolate(2-)  (intracellular)
   Genes: Mflv_4007 or MetaCyc_GHK8_4053_MONOMER
   KEGG R02101

3. 5,6,7,8-tetrahydrofolate:NAD+ oxidoreductase, EC 1.5.1.3
   H(+) + NADH(2-) + dihydrofolate(2-) ⇌ (6S)-5,6,7,8-tetrahydrofolate + NAD(+)  (intracellular)
   Genes: Mflv_4006
   KEGG R00936

4. dihydrofolate:NAD+ oxidoreductase, EC 1.5.1.3
   H(+) + NADH(2-) + folate ⇌ dihydrofolate(2-) + NAD(+)  (intracellular)
   Genes: Mflv_4006
   KEGG R02235

5. 5,6,7,8-tetrahydrofolate:NADP+ oxidoreductase, EC 1.5.1.3
   H(+) + dihydrofolate(2-) + NADPH ⇌ NADP(+) + (6S)-5,6,7,8-tetrahydrofolate  (intracellular)
   Genes: Mflv_4006 or MetaCyc_GHK8_4052_MONOMER
   KEGG R00939

6. dihydrofolate:NADP+ oxidoreductase, EC 1.5.1.3
   H(+) + NADPH + folate ⇌ dihydrofolate(2-) + NADP(+)  (intracellular)
   Genes: Mflv_4006
   KEGG R02236

7. 5,10-methylenetetrahydrofolate:NADP+ oxidoreductase, EC 1.5.1.5
   (6R)-5,10-methylenetetrahydrofolate + NADP(+) ⇌ (6R)-5,10-methenyltetrahydrofolate + NADPH  (intracellular)
   Genes: Mflv_4879 or MetaCyc_GHK8_4929_MONOMER
   KEGG R01220

8. R04326, EC 2.1.2.2
   H2O + N(1)-(5-phospho-D-ribosyl)glycinamide(1-) + (6R)-5,10-methenyltetrahydrofolate ⇌ 2 H(+) + N(2)-formyl-N(1)-(5-phospho-D-ribosyl)glycinamide(2-) + (6S)-5,6,7,8-tetrahydrofolate  (intracellular)
   Genes: Mflv_0222 or Mflv_1874 or Mflv_2039
   KEGG R04326

9. 10-Formyltetrahydrofolate:5'-phosphoribosylglycinamide formyltransferase, EC 2.1.2.2
   H(+) + N(2)-formyl-N(1)-(5-phospho-D-ribosyl)glycinamide(2-) + (6S)-5,6,7,8-tetrahydrofolate ⇌ 10-formyltetrahydrofolate(2-) + N(1)-(5-phospho-D-ribosyl)glycinamide(1-)  (intracellular)
   Genes: Mflv_0222 or Mflv_1874 or Mflv_2039 or Mflv_1875 or MetaCyc_GHK8_4297_MONOMER or MetaCyc_GHK8_1892_MONOMER
   KEGG R04325

10. 10-Formyltetrahydrofolate:5'-phosphoribosyl-5-amino-4-imidazolecarboxamide formyltransferase, EC 2.1.2.3
   10-formyltetrahydrofolate(2-) + 5-amino-1-(5-phospho-D-ribosyl)imidazole-4-carboxamide(2-) ⇌ 5-formamido-1-(5-phospho-D-ribosyl)imidazole-4-carboxamide(2-) + (6S)-5,6,7,8-tetrahydrofolate  (intracellular)
   Genes: Mflv_1875 or Mflv_0222 or Mflv_1874 or Mflv_2039 or MetaCyc_GHK8_1893_MONOMER
   KEGG R04560

11. 5,10-Methylenetetrahydrofolate:glycine hydroxymethyltransferase, EC 2.1.2.1
   (6R)-5,10-methylenetetrahydrofolate + H2O + glycine ⇌ L-serine + (6S)-5,6,7,8-tetrahydrofolate  (intracellular)
   Genes: Mflv_2060 or Mflv_2939 or Mflv_5134 or MetaCyc_GHK8_2081_MONOMER
   KEGG R00945

12. S-aminomethyldihydrolipoylprotein:(6S)-tetrahydrofolate aminomethyltransferase (ammonia-forming), EC 2.1.2.10
   NH4(+) + dihydrolipoylprotein + (6R)-5,10-methylenetetrahydrofolate ⇌ (6S)-5,6,7,8-tetrahydrofolate + S(8)-aminomethyldihydrolipoylprotein  (intracellular)
   Genes: Mflv_2939 or Mflv_5134 or Mflv_2060
   KEGG R04125

13. 5-Methyltetrahydrofolate:L-homocysteine S-methyltransferase, EC 2.1.1.13, 2.1.1.14
   L-methionine zwitterion + (6S)-5,6,7,8-tetrahydrofolate ⇌ homocysteine zwitterion + 5-methyltetrahydrofolate(2-)  (intracellular)
   Genes: Mflv_3053 or MetaCyc_GHK8_3089_MONOMER
   KEGG R00946

14. Trimethylsulfonium:tetrahydrofolate N-methyltransferase, EC 2.1.1.19
   H(+) + 5-methyltetrahydrofolate(2-) + dimethyl sulfide ⇌ trimethylsulfonium + (6S)-5,6,7,8-tetrahydrofolate  (intracellular)
   KEGG R02573

15. 10-Formyltetrahydrofolate amidohydrolase, EC 3.5.1.10
   H2O + 10-formyltetrahydrofolate(2-) ⇌ H(+) + formate + (6S)-5,6,7,8-tetrahydrofolate  (intracellular)
   Genes: Mflv_5090 or MetaCyc_GHK8_5140_MONOMER
   KEGG R00944

16. Formate:tetrahydrofolate ligase (ADP-forming), EC 3.5.4.9, 6.3.4.3
   ATP + formate + (6S)-5,6,7,8-tetrahydrofolate ⇌ 10-formyltetrahydrofolate(2-) + ADP + phosphate  (intracellular)
   Genes: Mflv_0222 or Mflv_1874 or Mflv_1875 or Mflv_2039 or MetaCyc_GHK8_4929_MONOMER
   KEGG R00943

17. 5,10-Methenyltetrahydrofolate 5-hydrolase (decyclizing), EC 3.5.4.9, 6.3.4.3
   H2O + (6R)-5,10-methenyltetrahydrofolate ⇌ H(+) + 10-formyltetrahydrofolate(2-)  (intracellular)
   Genes: Mflv_4879 or MetaCyc_GHK8_4929_MONOMER
   KEGG R01655

18. 10-Formyltetrahydrofolate:L-methionyl-tRNA N-formyltransferase, EC 2.1.2.9
   (6S)-5,6,7,8-tetrahydrofolate + N-formylmethionyl-tRNA(fMet) ⇌ 10-formyltetrahydrofolate(2-) + Met-tRNA(Met)  (intracellular)
   Genes: Mflv_3730
   KEGG R03940

19. 5,6,7,8-tetrahydrofolate:NAD+ oxidoreductase, EC 1.5.1.3
   2 H(+) + 2 NADH(2-) + folate ⇌ (6S)-5,6,7,8-tetrahydrofolate + 2 NAD(+)  (intracellular)
   Genes: Mflv_4006
   KEGG R00937

20. 5,10-methylenetetrahydrofolate:NAD+ oxidoreductase, EC 1.5.1.15, 1.5.1.5
   (6R)-5,10-methylenetetrahydrofolate + NAD(+) ⇌ NADH(2-) + (6R)-5,10-methenyltetrahydrofolate  (intracellular)
   Genes: Mflv_4879 or MetaCyc_GHK8_4929_MONOMER
   KEGG R01218

21. 5-Formyltetrahydrofolate cyclo-ligase (ADP-forming), EC 6.3.3.2
   H(+) + ATP + 5-Formyltetrahydrofolate ⇌ H(+) + (6R)-5,10-methenyltetrahydrofolate + ADP + phosphate  (intracellular)
   Genes: Mflv_1896
   KEGG R02301

22. S-Aminomethyldihydrolipoylprotein:(6S)-tetrahydrofolate aminomethyltransferase (ammonia-forming), EC 2.1.2.10
   H2O + (6R)-5,10-methenyltetrahydrofolate ⇌ H(+) + 5-Formyltetrahydrofolate  (intracellular)
   Genes: Mflv_2939 or Mflv_5134
   KEGG R02300

23. 5-methyltetrahydrofolate:NAD+ oxidoreductase, EC 1.5.1.20
   H(+) + NADH(2-) + (6R)-5,10-methylenetetrahydrofolate ⇌ 5-methyltetrahydrofolate(2-) + NAD(+)  (intracellular)
   Genes: MetaCyc_GHK8_3497_MONOMER
   KEGG R07168

24. 5-methyltetrahydrofolate:ferredoxin oxidoreductase, EC 1.5.7.1
   2 H(+) + 2 reduced ferredoxin + (6R)-5,10-methylenetetrahydrofolate ⇌ 2 oxidized ferredoxin + 5-methyltetrahydrofolate(2-)  (intracellular)
   Genes: MetaCyc_GHK8_3497_MONOMER
   KEGG R01217

25. 5,6,7,8-tetrahydrofolate:NADP+ oxidoreductase, EC 1.5.1.3
   2 H(+) + 2 NADPH + folate ⇌ 2 NADP(+) + (6S)-5,6,7,8-tetrahydrofolate  (intracellular)
   Genes: Mflv_4006
   KEGG R00940

26. 5,10-Methylenetetrahydrofolate:D-alanine 2-hydroxymethyltransferase, EC 2.1.2.7
   D-alanine zwitterion + (6R)-5,10-methylenetetrahydrofolate + H2O ⇌ 2-methylserine zwitterion + (6S)-5,6,7,8-tetrahydrofolate  (intracellular)
   Genes: Mflv_2060 or Mflv_2939 or Mflv_5134
   KEGG R01225